One subsystem of Path2Models BMID000000142041, a genome-scale metabolic model of Streptococcus pneumoniae (strain AP200): 3 reactions and 3 genes.
The model assigns no subsystems; reactions are grouped by the KEGG pathway of their KEGG reaction, so a group may be only a fragment of its pathway. Arrows are two-way because the pipeline did not curate directions.

reaction | equation | compartment | EC | gene rule | PMID
ATP:D-glucose 6-phosphotransferase | H(+) + beta-D-glucose 6-phosphate(2-) + ADP ⇌ ATP + D-glucopyranose | intracellular | 2.7.1.1, 2.7.1.2 | SPAP_0657 | -
1D-myo-Inositol 3-phosphate phosphohydrolase | H2O + 1D-myo-inositol 3-phosphate(2-) ⇌ myo-inositol + phosphate | intracellular | 3.1.3.25 | SPAP_1434 | -
alpha-D-Glucose 1-phosphate 1,6-phosphomutase | beta-D-glucose 6-phosphate(2-) ⇌ alpha-D-glucose 1-phosphate(2-) | intracellular | 5.4.2.2, 5.4.2.5 | SPAP_1521 | -

Genes: SPAP_0657, SPAP_1434, SPAP_1521

Subsystem: Streptomycin biosynthesis